One subsystem of filtered-Reactions.tbl (DriesClose/Validation-PaRMMoSaHN), a genome-scale metabolic model of an organism or community that the file does not name: 5 reactions and 5 genes.

- H2O + L-Glutamine => NH3 + L-Glutamate in the cytosol. L-Glutamine amidohydrolase (EC 3.5.1.38, 3.5.1.2), encoded by KMAKEL_18050.
- H2O + D-Glutamine => NH3 + D-Glutamate in the cytosol. D-Glutamine amidohydrolase (EC 3.5.1.38, 3.5.1.2), encoded by KMAKEL_18050.
- ATP + L-Aspartate + tRNA(Asp) <=> H+ + AMP + PPi + L-Aspartyl-tRNA(Asp) in the cytosol. L-Aspartate:tRNA(Asp) ligase (AMP-forming) (EC 6.1.1.23), encoded by KMAKEL_01115 or KMAKEL_17310.
- ATP + L-Aspartate + tRNA(Asn) => H+ + AMP + PPi + Asp-tRNA(Asn) in the cytosol. L-Aspartate:tRNAAsn ligase (AMP-forming) (EC 6.1.1.23), encoded by KMAKEL_01115 or KMAKEL_17310.
- 2 H2O + ATP + L-Glutamine + Asp-tRNA(Asn) => 2 H+ + ADP + Phosphate + L-Glutamate + L-Asparagine + tRNA(Asn) in the cytosol. asparaginyl-tRNA synthase (glutamine-hydrolysing) (EC 6.3.5.6), encoded by KMAKEL_01100 and KMAKEL_01105.

Subsystem: L-asparagine biosynthesis III (tRNA-dependent)